Reactions with no subsystem in Escherichia coli DEC7D
Subsystem of AGORA2 Escherichia coli DEC7D, a genome-scale metabolic model of Escherichia coli DEC7D, version 2.01. It holds 38 reactions and 17 genes.

1. ATP synthase (four protons for one ATP), periplasmatic
   ADP [cytosol] + 4 H+ [periplasm] + phosphate [cytosol] -> ATP [cytosol] + H2O [cytosol] + 3 H+ [cytosol]

2. cytochrome oxidase bd (ubiquinol-8: 2 protons), periplasmatic
   2 H+ [cytosol] + 0.5 O2 [cytosol] + Ubiquinol-8 [cytosol] -> H2O [cytosol] + 2 H+ [periplasm] + Ubiquinone-8 [cytosol]

3. formate dehydrogenase (quinone-8: 2 protons), periplasmatic
   Formate [cytosol] + 3 H+ [cytosol] + Ubiquinone-8 [cytosol] -> CO2 [cytosol] + 2 H+ [periplasm] + Ubiquinol-8 [cytosol]

4. FMNH2-dependent monooxygenase, EC 1.14.14.5
   Reduced FMN + Isethionic acid + O2 -> FMN + glycolaldehyde + H2O + H+ + Sulfite  (cytosol)
   Genes: WP_000055996.1 or BC04_RS18875

5. FMNH2-dependent monooxygenase (methanesulfonate), EC 1.14.14.34, 1.14.14.5, 1.14.14.
   Reduced FMN + methanesulfonate + O2 -> formaldehyde + FMN + H2O + H+ + Sulfite  (cytosol)
   Genes: BC04_RS18875 or WP_000055996.1

6. FMNH2-dependent monooxygenase (ethanesulfonate)
   ethanesulfonate + Reduced FMN + O2 -> Acetaldehyde + FMN + H2O + H+ + Sulfite  (cytosol)
   Genes: WP_000055996.1 or BC04_RS18875

7. FMNH2-dependent monooxygenase (butanesulfonate), EC 1.14.14.5
   butanesulfonate + Reduced FMN + O2 -> Butanal + FMN + H2O + H+ + Sulfite  (cytosol)
   Genes: BC04_RS18875 or WP_000055996.1

8. FMN-dependent monooxygenase (hexanesulfonate)
   Reduced FMN + hexanesulfonate + O2 -> FMN + H2O + H+ + hexanal + Sulfite  (cytosol)
   Genes: WP_000055996.1 or BC04_RS18875

9. FMNH2-dependent monooxygenase (sulfoacetate)
   Reduced FMN + O2 + sulfoacetate -> FMN + glyoxylate + H2O + H+ + Sulfite  (cytosol)
   Genes: BC04_RS18875 or WP_000055996.1

10. Fe2 NAD oxidoreductase
   2 Fe2+ + H+ + NAD+ <-> 2 Fe3+ + NADH  (cytosol)
   Genes: BC04_RS19490

11. bio1
   0.0030965 10-Formyltetrahydrofolate + 0.0030965 2-Demethylmenaquinone 8 + 0.0030965 5-Methyltetrahydrofolate + 0.0030965 acyl carrier protein + 0.025011 Peptidoglycan polymer (n subunits) + 0.0030965 Adenosylcobalamin + 0.42793 L-alanine + 0.0030965 S-Adenosyl-L-methionine + 0.2467 L-arginine + 0.20083 L-asparagine + 0.20083 L-aspartate + 40.1102 ATP + 0.0030965 calcium(2+) + 0.0030965 Chloride + 0.010648 cardiolipin (tetraoctadecanoyl, n-C18:0) + 0.010648 cardiolipin (14-methyl-hexadecanoyl, anteiso-C17) + 0.010648 cardiolipin (15-methyl-hexadecanoyl, iso-C17) + 0.0030965 CoA + 0.0030965 Co2+ + 0.025011 core oligosaccharide lipid A + 0.084104 CTP + 0.0030965 Cu2+ + 0.076147 L-cysteine + 0.015828 dATP + 0.016213 dCTP + 0.016213 dGTP + DNA replication + 0.02504 dTDP-L-rhamnose + 0.015828 dTTP + 0.0030965 FAD + 0.0030965 Fe2+ + 0.0030965 Fe3+ + 0.21909 L-glutamine + 0.21909 L-glutamate + 0.50987 Glycine + 0.0030965 Reduced glutathione + 0.13541 GTP + 35.5403 H2O + 0.079264 L-histidine + 0.2418 L-isoleucine + 0.0030965 potassium + 0.02504 KDO(2)-lipid IV(A) with laurate + 0.37539 L-leucine + 0.28544 L-lysine + 0.1278 L-methionine + 0.0030965 magnesium + 0.0030965 Mn2+ + 0.0030965 Menaquinone 8 + 0.0030965 NAD+ + 0.0030965 NADP+ + 0.010648 phosphatidylethanolamine (dioctadecanoyl, n-C18:0) + 0.010648 Phosphatidylethanolamine (14-methyl-hexadecanoyl, anteiso-C17) + 0.010648 Phosphatidylethanolamine (15-methyl-hexadecanoyl, iso-C17) + 0.010648 Phosphatidylglycerol (dioctadecanoyl, n-C18:0) + 0.010648 Phosphatidylglycerol (14-methyl-hexadecanoyl, anteiso-C17) + 0.010648 Phosphatidylglycerol (15-methyl-hexadecanoyl, iso-C17) + 0.15452 L-phenylalanine + 0.0030965 Protoheme + 0.18435 L-proline + Protein biosynthesis + 0.0030965 Putrescine + 0.0030965 Pyridoxal 5-phosphate + 0.0030965 Ubiquinone-8 + 0.0030965 Riboflavin + RNA transcription + 0.17946 L-serine + 0.0030965 Siroheme + 0.0030965 sulfate + 0.0030965 Spermidine + 0.0030965 5,6,7,8-Tetrahydrofolate + 0.0030965 Thiamine diphosphate + 0.21107 L-threonine + 0.047202 L-tryptophan + 0.12068 L-tyrosine + 0.025011 Undecaprenyl diphosphate + 0.090832 UTP + 0.35223 L-valine + 0.0030965 Zinc -> 0.025011 Peptidoglycan polymer (n-1 subunits) + 40 ADP + 0.0030965 apoprotein + Produced biomass + 0.0030965 Cobinamide + 0.0030965 5,6-Dimethylbenzimidazole + 40 H+ + 39.9969 phosphate + 0.4846 Diphosphate  (cytosol)

12. flavin reductase (NAD), EC 1.5.1.36, 1.5.1.41
   H+ + NADH + Riboflavin -> NAD+ + Reduced riboflavin  (cytosol)
   Genes: BC04_RS20755

13. frdo, EC 1.18.1.2
   Reduced ferredoxin + NADP+ -> Oxidized ferredoxin + H+ + NADPH  (cytosol)
   Genes: WP_001286998.1 or WP_000796320.1 or BC04_RS02720

14. hydrogen:ferredoxin oxidoreductase, EC 1.12.7.2
   Reduced ferredoxin -> Oxidized ferredoxin + Hydrogen  (cytosol)

15. hydrogenase (ubiquinone-8: 2 protons), periplasmatic
   Hydrogen [cytosol] + 2 H+ [cytosol] + Ubiquinone-8 [cytosol] -> 2 H+ [periplasm] + Ubiquinol-8 [cytosol]

16. Hydrogenase (menaquinone8: 2 protons), periplasmatic
   Hydrogen [cytosol] + 2 H+ [cytosol] + Menaquinone 8 [cytosol] -> 2 H+ [periplasm] + Menaquinol 8 [cytosol]

17. Cytochrome oxidase, proton pump (Menaquinol), periplasmatic
   4 H+ [cytosol] + Menaquinol 8 [cytosol] + 0.5 O2 [cytosol] -> H2O [cytosol] + 4 H+ [periplasm] + Menaquinone 8 [cytosol]

18. NADH dehydrogenase (menaquinone-8 & 0 protons), EC 1.6.5.3
   H+ + Menaquinone 8 + NADH -> Menaquinol 8 + NAD+  (cytosol)
   Genes: BC04_RS18060 or WP_000211045.1

19. cytochrome oxidase bd (menaquinol-8: 2 protons), periplasmatic
   2 H+ [cytosol] + Menaquinol 8 [cytosol] + 0.5 O2 [cytosol] -> H2O [cytosol] + 2 H+ [periplasm] + Menaquinone 8 [cytosol]

20. Dimethyl sulfoxide reductase (Menaquinol 8), EC 1.8.5.3
   Dimethyl sulfoxide + Menaquinol 8 -> Dimethyl sulfide + H2O + Menaquinone 8  (cytosol)
   Genes: BC04_RS19075 and BC04_RS19080 and BC04_RS19070

21. Dimethyl sulfoxide reductase (Menaquinol), periplasmatic
   Dimethyl sulfoxide [periplasm] + Menaquinol 8 [cytosol] -> Dimethyl sulfide [periplasm] + H2O [periplasm] + Menaquinone 8 [cytosol]

22. Ammonia-forming cytochrome c nitrite reductase, periplasmic (Menaquinol), periplasmatic
   2 H+ [periplasm] + 3 Menaquinol 8 [cytosol] + Nitrite [periplasm] -> 2 H2O [periplasm] + 3 Menaquinone 8 [cytosol] + Ammonium [periplasm]

23. Nitrate reductase (Menaquinol-8), periplasmatic
   2 H+ [cytosol] + Menaquinol 8 [cytosol] + Nitrate [cytosol] -> H2O [cytosol] + 2 H+ [periplasm] + Menaquinone 8 [cytosol] + Nitrite [cytosol]

24. Respiratory nitrate reductase, periplasmic (Menaquinol), periplasmatic
   Menaquinol 8 [cytosol] + Nitrate [periplasm] -> H2O [periplasm] + Menaquinone 8 [cytosol] + Nitrite [periplasm]

25. Ammonia-forming cytochrome c nitrite reductase, periplasmic (Ubiquinol), periplasmatic
   2 H+ [periplasm] + Nitrite [periplasm] + 3 Ubiquinol-8 [cytosol] -> 2 H2O [periplasm] + Ammonium [periplasm] + 3 Ubiquinone-8 [cytosol]

26. Trimethylamine N-oxide reductase (menaquinol 8), EC 1.6.6.9
   H+ + Menaquinol 8 + Trimethylamine N-oxide -> H2O + Menaquinone 8 + trimethylamine  (cytosol)
   Genes: BC04_RS19075 and BC04_RS19080 and BC04_RS19070

27. Trimethylamine N-oxide reductase menaquinol 8 (extracellular) irreversible, periplasmatic
   H+ [periplasm] + Menaquinol 8 [cytosol] + Trimethylamine N-oxide [periplasm] -> H2O [periplasm] + Menaquinone 8 [cytosol] + trimethylamine [periplasm]

28. Trimethylamine N-oxide reductase demethylmenaquinol 8 (extracellular), periplasmatic
   2-Demethylmenaquinol 8 [cytosol] + H+ [periplasm] + Trimethylamine N-oxide [periplasm] <-> 2-Demethylmenaquinone 8 [cytosol] + H2O [periplasm] + trimethylamine [periplasm]

29. Hydrogenase (Demethylmenaquinone-8: 2 protons), EC 1.12.99.6
   2-Demethylmenaquinone 8 + Hydrogen -> 2-Demethylmenaquinol 8  (cytosol)
   Genes: (BC04_RS18695 or BC04_RS07665) and (BC04_RS18690 or BC04_RS07680)

30. Dimethyl sulfoxide reductase (Demethylmenaquinol 8), EC 1.8.5.3
   2-Demethylmenaquinol 8 + Dimethyl sulfoxide -> 2-Demethylmenaquinone 8 + Dimethyl sulfide + H2O  (cytosol)
   Genes: BC04_RS19080 and BC04_RS19075 and BC04_RS19070

31. NADH dehydrogenase (demethylmenaquinone-8 & 0 protons), EC 1.6.5.3
   2-Demethylmenaquinone 8 + H+ + NADH -> 2-Demethylmenaquinol 8 + NAD+  (cytosol)
   Genes: BC04_RS18060 or WP_000211045.1

32. Dimethyl sulfoxide reductase (2-demethylmenaquinone), periplasmatic
   2-Demethylmenaquinol 8 [cytosol] + Dimethyl sulfoxide [periplasm] -> 2-Demethylmenaquinone 8 [cytosol] + Dimethyl sulfide [periplasm] + H2O [periplasm]

33. Trimethylamine N-oxide reductase (demethylmenaquinol 8), EC 1.6.6.9
   2-Demethylmenaquinol 8 + H+ + Trimethylamine N-oxide -> 2-Demethylmenaquinone 8 + H2O + trimethylamine  (cytosol)
   Genes: BC04_RS19075 and BC04_RS19080 and BC04_RS19070

34. NADH dehydrogenase (ubiquinone-8 ), EC 1.6.5.3
   H+ + NADH + Ubiquinone-8 -> NAD+ + Ubiquinol-8  (cytosol)
   Genes: BC04_RS18060 or WP_000211045.1

35. NADH dehydrogenase (ubiquinone-8 & 3.5 protons), periplasmatic
   4.5 H+ [cytosol] + NADH [cytosol] + Ubiquinone-8 [cytosol] -> 3.5 H+ [periplasm] + NAD+ [cytosol] + Ubiquinol-8 [cytosol]

36. Nitrate reductase (Ubiquinol-8), periplasmatic
   2 H+ [cytosol] + Nitrate [cytosol] + Ubiquinol-8 [cytosol] -> H2O [cytosol] + 2 H+ [periplasm] + Nitrite [cytosol] + Ubiquinone-8 [cytosol]

37. Respiratory nitrate reductase, periplasmic (Ubiquinol), periplasmatic
   Nitrate [periplasm] + Ubiquinol-8 [cytosol] -> H2O [periplasm] + Nitrite [periplasm] + Ubiquinone-8 [cytosol]

38. sn-glycerol 3-phosphate:quinone oxidoreductase
   Glycerol 3-phosphate + Chinone <-> Dihydroxyacetone phosphate + Hydroquinone  (cytosol)
   Genes: WP_000448153.1

Genes: BC04_RS19075, BC04_RS19080, BC04_RS19070, WP_000055996.1, BC04_RS18875, BC04_RS19490, BC04_RS20755, WP_001286998.1, WP_000796320.1, BC04_RS02720, BC04_RS18695, BC04_RS07665, BC04_RS18690, BC04_RS07680, BC04_RS18060, WP_000211045.1, WP_000448153.1